EMBL GEMs Serratia rubidaea 1122: Exchange and demand reactions
Organism: Serratia rubidaea 1122
312 reactions.

Boundary reactions, extracellular space, both ways: (R)-Propane-1,2-diol; (S)-Propane-1,2-diol; D-Glucose; H2O; 1,4-alpha-D-glucan; 2',3'-Cyclic AMP; 2',3'-Cyclic CMP; 2',3'-Cyclic GMP; 2',3'-Cyclic UMP; 2,3-diaminopropionate; Meso-2,6-Diaminoheptanedioate; H+; 2-Phosphoglycolate; D-Glycerate 2-phosphate; 3,4-Dihydroxyphenylacetaldehyde; L-Leucine; 3'-AMP; 3'-cmp; 3'-GMP; 3 Hydroxyphenylacetic acid; 3-Hydroxypropanoate; L-alanine-D-glutamate-meso-2,6-diaminoheptanedioate; 3-Phospho-D-glycerate; 3'-UMP; 4-Hydroxybenzoate; 4-Hydroxyphenylacetaldehyde; L-Alanine; Chloride; L-alanine-D-glutamate-meso-2,6-diaminoheptanedioate-D-alanine; 5-Dehydro-D-gluconate; L-Arabinose; 4-Aminobutanoate; Acetoacetate; Acetaldehyde; N-Acetyl-D-galactosamine 1-phosphate; N-Acetyl-D-galactosamine; N-Acetyl-D-glucosamine 1-phosphate; N-Acetyl-D-glucosamine; Acetate; Choline; N-Acetyl-D-mannosamine; N-Acetylmuramate; 4-Amino-4-deoxy-L-arabinose modified core oligosaccharide lipid A; Phosphate; O-Acetyl-L-serine; Adenosine; Inosine; Ammonium; Adenine; Agmatine; 2-Oxoglutarate; L-Malate; D-Alanyl-D-alanine; L-Asparagine; L-Cysteine; D-Alanine; L-Glutamine; Glycine; L-Serine; L-Threonine; L-Arginine; Allantoin; AMP; Cys-Gly; Maltose; Maltotriose; N-Acetyl-D-glucosamine(anhydrous)N-Acetylmuramic acid; D Arabinose; Fe3+; Arbutin; L-Lysine; Ornithine; L-Aspartate; L-Phenylalanine; Arsenite; Arsenate; Potassium; L-Proline; Beta-Alanine; Cellobiose; Methanol; Alpha Methyl D glucoside; Beta Methylglucoside; Butanesulfonate; Butyrate (n-C4:0); Benzoate; Calcium; 1,5-Diaminopentane; N,N'-diacetylchitobiose; Citrate; Magnesium; Mn2+; Co2+; Zinc; Succinate; Formate; Cold adapted KDO(2)-lipid (A); Oxalate; CMP; CO2; Core oligosaccharide lipid A; Core oligosaccharide lipid A diphosphate; L-Carnitine; Cytosine; Cu2+; Cu+; Hydrogen cyanide; Cyanate; O2; D-Cysteine; L-Glutamate; Cytidine; Diacetyl; Deoxyadenosine; Deoxyinosine; DAMP; Decanoate (n-C10:0); DCMP; Deoxycytidine; Dodecanoate (n-C12:0); 2-Dehydro-3-deoxy-D-gluconate; DGMP; Deoxyguanosine; Dihydroxyacetone; DIMP; D-Lactate; Dimethyl sulfide; Dimethyl sulfoxide; Dopamine; D-Serine; DTMP; DUMP; Deoxyuridine; 1-deoxy-D-xylulose; (enterobacterial common antigen)x4 core oligosaccharide lipid A; Phosphoethanolamine KDO(2)-lipid (A); D-Galacturonate; Hexadecanoate (n-C16:0); Hexadecenoate (n-C16:1); Octadecanoate (n-C18:0); Octadecenoate (n-C18:1); Tetradecanoate (n-C14:0); Ethanolamine; Ethanesulfonate; Ethanol; H2; D-Fructose 6-phosphate; Formaldehyde; Fe2+; Fe(III)dicitrate.

Boundary reactions, extracellular space, both ways: Ferric 2,3-dihydroxybenzoylserine; Enterochelin; Fe-enterobactin; Formamide; D-Fructose; D-Fructuronate; L-Fucose; Fumarate; D-Glucose 1-phosphate; Sn-Glycero-3-phosphocholine; Sn-Glycero-3-phosphoethanolamine; Glycerophosphoglycerol; Sn-Glycero-3-phospho-1-inositol; Glycerophosphoserine; D-Glucose 6-phosphate; Alpha-D-Galactose 1-phosphate; D-Galactose; Beta D-Galactose; L-Galactonate; D-Galactonate; D-Galactarate; Galactitol; D-Glucosamine 6-phosphate; D-Glucosamine; GDP; Reduced glutathione; D-Gluconate; D-Glucarate; D-Glucuronate 1-phosphate; D-Glucuronate; Glycerol 3-phosphate; D-Glyceraldehyde; Glycine betaine; Glycerol 2-phosphate; (R)-Glycerate; Glycolate; Glycerol; GMP; Guanosine; Hydrogen peroxide; GTP; Guanine; Hydrogen sulfide; 3-hydroxycinnamic acid; L-Histidine; L-Homoserine; 4-Hydroxyphenylacetate; 3-(3-hydroxy-phenyl)propionate; Hydroquinone; Hypoxanthine; Hexanoate (n-C6:0); Taurine; Isocitrate; L-Idonate; L-Isoleucine; IMP; Indole; Myo-Inositol; Isethionic acid; KDO(2)-lipid IV(A); Lactose; L-alanine-D-glutamate; L-alanine-L-glutamate; KDO(2)-lipid (A); Hepta-acylated core oligosaccharide lipid A (E. coli); Hepta-acylated KDO(2)-lipid (A); Lipoate; L-Lactate; D-Malate; Maltohexaose; Maltopentaose; Maltotetraose; D-Mannose 6-phosphate; D-Mannose; 2(alpha-D-Mannosyl)-D-glycerate; Melibiose; L-Methionine; L-Methionine Sulfoxide; L-methionine-R-sulfoxide; S-Methyl-L-methionine; D-Mannitol; Molybdate; Methanesulfonate; Nitrous oxide; Nitrogen; Nicotinate; NMN; Nitrite; UMP; N Ribosylnicotinamide C11H15N2O5; Nitrate; Nitric oxide; Uridine; Oxaloacetate; Octanoate (n-C8:0); Orotate; Phenylacetaldehyde; Phenylacetic acid; Phenethylamine; Phosphoenolpyruvate; (R)-Pantothenate; Propanal; Propionate (n-C3:0); Phenylpropanoate; Phosphonate; L-Prolinylglycine; O-Phospho-L-serine; Putrescine; Pyruvate; Quinate; UDPglucose; Sulfate; L-Tryptophan; L-Tyrosine; L-Valine; Alpha-D-Ribose 5-phosphate; Raffinose; Ribitol; Spermidine; Thiocyanate; UDPgalactose; Urea; D-Ribose; Salmochelin-S4-Fe-III; Salmochelin-S4; D-Sorbitol; Shikimate; Sulfite; Sulfur; Sucrose; Sulfoacetate; D-tartrate; L-tartrate; Tetrathionate; Thiamin; Thymidine; Thymine; L-Threonine O-3-phosphate; Trimethylamine; Trimethylamine N-oxide; Toluene; Trehalose; Thiosulfate; Tetradecenoate (n-C14:1); Tyramine; Phosphotyrosine; UDP-N-acetyl-D-glucosamine; UDP-N-acetyl-D-galactosamine; UDP-D-glucuronate; Uracil.

Boundary reactions, extracellular space, both ways: Xanthine; Xanthosine 5'-phosphate; Xanthosine; D-Xylose.

Boundary reactions, cytosol, leaves the system: 2-Octaprenyl-6-hydroxyphenol; 4-Hydroxy-benzyl alcohol; 5'-deoxyribose; Bis-molybdopterin guanine dinucleotide; Heme O; Lipoate (protein bound); (2R,4S)-2-methyl-2,3,3,4-tetrahydroxytetrahydrofuran; Siroheme.